bin_48 (msysbio/microbetag): Reactions with no subsystem (part 1 of 2)
Organism: an organism or community that the file does not name
315 reactions and 226 genes.

1. FACOAL160(ISO), EC 6.2.1.3
   fa6 + ATP + CoA → AMP + fa6coa + PPi  (cytosol)
   Genes: bin_48.peg.200 or bin_48.peg.3652 or bin_48.peg.3466

2. isohexadecanoyl-glycerol-3-phosphate O-acyltransferase, EC 2.3.1.15
   Glycerol-3-phosphate + fa6coa → 1-isohexadecanoyl-sn-glycerol 3-phosphate + CoA  (cytosol)
   Genes: bin_48.peg.2323

3. [Acyl-carrier-protein] acetyltransferase
   Myristoyl-ACP + CoA ⇌ Myristoyl-CoA + ACP  (cytosol)
   Genes: bin_48.peg.284

4. myristoyl-CoA hydrolase, EC 3.1.2.2
   H2O + Myristoyl-CoA → CoA + H+ + Myristic acid  (cytosol)
   Genes: bin_48.peg.1291

5. Lysophospholipase L2 (2-acylglycerophosphoethanolamine, n-C14:0), EC 3.1.1.5
   2-Acyl-sn-glycero-3-phosphoethanolamine tetradecanoyl + H2O ⇌ Myristic acid + H+ + Glycerophosphoethanolamine  (cytosol)
   Genes: bin_48.peg.3414

6. Lysophospholipase L1 (2-acylglycerophosphoethanolamine, n-C16:1) (periplasm), EC 3.1.1.5
   1-Acyl-sn-glycero-3-phosphoethanolamine hexadec-9-enoyl + H2O ⇌ Glycerophosphoethanolamine + hexadecenoate + H+  (cytosol)
   Genes: bin_48.peg.3414

7. Lysophospholipase L2 (2-acylglycerophosphoethanolamine, n-C12:0), EC 3.1.1.5
   2-Acyl-sn-glycero-3-phosphoethanolamine dodecanoyl + H2O ⇌ H+ + Glycerophosphoethanolamine + ddca  (cytosol)
   Genes: bin_48.peg.3414

8. Lysophospholipase L1 (2-acylglycerophosphoethanolamine, n-C18:1) (periplasm), EC 3.1.1.5
   L-2-Lysophosphatidylethanolamine + H2O ⇌ H+ + Glycerophosphoethanolamine + octadecenoate  (cytosol)
   Genes: bin_48.peg.3414

9. Lysophospholipase L2 (2-acylglycerophosphoethanolamine, n-C16:0), EC 3.1.1.5
   2-Acyl-sn-glycero-3-phosphoethanolamine (n-C16:0) + H2O ⇌ Palmitate + H+ + Glycerophosphoethanolamine  (cytosol)
   Genes: bin_48.peg.3414

10. Lysophospholipase L1 (2-acylglycerophosphotidate, n-C16:0) (periplasm), EC 3.1.1.5
   1-hexadecanoyl-sn-glycerol 3-phosphate + H2O ⇌ 2 H+ + Glycerol-3-phosphate + Palmitate  (cytosol)
   Genes: bin_48.peg.3414

11. isopentadecanoyl-CDPdiacylglycerol:sn-glycerol-3-phosphate 3-phosphatidyltransferase, EC 2.7.8.5
   Glycerol-3-phosphate + CDP-1,2-diisopentadecanoylglycerol ⇌ Diisopentadecanoylphosphatidylglycerophosphate + CMP  (cytosol)
   Genes: bin_48.peg.181

12. isopentadecanoyl-Phosphatidylglycerophosphate phosphohydrolase, EC 3.1.3.27
   H2O + Diisopentadecanoylphosphatidylglycerophosphate → Diisopentadecanoylphosphatidylglycerol + Phosphate + H+  (cytosol)
   Genes: bin_48.peg.1143

13. anteisopentadecanoyl-glycerol-3-phosphate O-acyltransferase, EC 2.3.1.15
   fa4coa + Glycerol-3-phosphate → 1-anteisopentadecanoyl-sn-glycerol 3-phosphate + CoA  (cytosol)
   Genes: bin_48.peg.2323

14. isoheptadecanoyl-glycerol-3-phosphate O-acyltransferase, EC 2.3.1.15
   fa11coa + Glycerol-3-phosphate → 1-isoheptadecanoyl-sn-glycerol 3-phosphate + CoA  (cytosol)
   Genes: bin_48.peg.2323

15. Lysophospholipase L2 (2-acylglycerophosphotidate, n-C12:0), EC 3.1.1.5
   2-dodecanoyl-sn-glycerol 3-phosphate + H2O ⇌ ddca + 2 H+ + Glycerol-3-phosphate  (cytosol)
   Genes: bin_48.peg.3414

16. Lysophospholipase L1 (2-acylglycerophosphotidate, n-C12:0) (periplasm), EC 3.1.1.5
   1-dodecanoyl-sn-glycerol 3-phosphate + H2O ⇌ H+ + Glycerol-3-phosphate + ddca  (cytosol)
   Genes: bin_48.peg.3414

17. Lysophospholipase L2 (2-acylglycerophosphotidate, n-C18:1), EC 3.1.1.5
   2-octadec-11-enoyl-sn-glycerol 3-phosphate + H2O ⇌ 2 H+ + Glycerol-3-phosphate + octadecenoate  (cytosol)
   Genes: bin_48.peg.3414

18. Lysophospholipase L1 (2-acylglycerophosphotidate, n-C18:1) (periplasm), EC 3.1.1.5
   1-octadec-11-enoyl-sn-glycerol 3-phosphate + H2O ⇌ 2 H+ + Glycerol-3-phosphate + octadecenoate  (cytosol)
   Genes: bin_48.peg.3414

19. anteisopentadecanoyl-CDPdiacylglycerol:sn-glycerol-3-phosphate 3-phosphatidyltransferase, EC 2.7.8.5
   Glycerol-3-phosphate + CDP-1,2-dianteisopentadecanoylglycerol ⇌ Dianteisopentadecanoylphosphatidylglycerophosphate + CMP  (cytosol)
   Genes: bin_48.peg.181

20. anteisopentadecanoyl-Phosphatidylglycerophosphate phosphohydrolase, EC 3.1.3.27
   H2O + Dianteisopentadecanoylphosphatidylglycerophosphate → Dianteisopentadecanoylphosphatidylglycerol + Phosphate + H+  (cytosol)
   Genes: bin_48.peg.1143

21. glycerol-3-phosphate acyltransferase (C18:0), EC 2.3.1.15
   Octadecanoyl-ACP + H+ + Glycerol-3-phosphate → 1-octadecanoyl-sn-glycerol 3-phosphate + ACP  (cytosol)
   Genes: bin_48.peg.2323

22. stearyl-ACP:[acyl-carrier-protein] transferase, EC 2.3.1.3
   Octodecanoyl-ACP + CoA + H+ ⇌ strcoa + ACP  (cytosol)
   Genes: bin_48.peg.284

23. acyl-[acyl-carrier-protein] synthetase  (n-C16:1), EC 6.2.1.20
   ATP + ACP + hexadecenoate → Hexadecenoyl-ACP + PPi + AMP + 2 H+  (cytosol)
   Genes: bin_48.peg.3465 or bin_48.peg.277 or bin_48.peg.641 or bin_48.peg.3590 or bin_48.peg.3359

24. glycerol-3-phosphate acyltransferase (C16:1), EC 2.3.1.15
   2 H+ + Glycerol-3-phosphate + Hexadecenoyl-ACP → 1-hexadec-9-enoyl-sn-glycerol 3-phosphate + ACP  (cytosol)
   Genes: bin_48.peg.2323

25. palmitate-[acyl-carrier-protein] ligase, EC 6.2.1.20
   ATP + Palmitate + ACP → Palmitoyl-ACP + PPi + AMP + 2 H+  (cytosol)
   Genes: bin_48.peg.3359

26. glycerol-3-phosphate acyltransferase (C16:0), EC 2.3.1.15
   2 H+ + Glycerol-3-phosphate + Palmitoyl-ACP → ACP + 1-hexadecanoyl-sn-glycerol 3-phosphate  (cytosol)
   Genes: bin_48.peg.3465 or bin_48.peg.277 or bin_48.peg.641 or bin_48.peg.3590 or bin_48.peg.2323

27. acyl-[acyl-carrier-protein] synthetase  (n-C8:0), EC 6.2.1.20, 6.2.1.47
   octanoate + ATP + ACP → Octanoyl-ACP + PPi + AMP + H+  (cytosol)
   Genes: bin_48.peg.3359

28. laurate-[acyl-carrier-protein] ligase, EC 6.2.1.20
   ATP + ddca + ACP → PPi + AMP + H+ + Dodecanoyl-ACP  (cytosol)
   Genes: bin_48.peg.3359 or bin_48.peg.3465 or bin_48.peg.277 or bin_48.peg.641 or bin_48.peg.3590

29. glycerol-3-phosphate acyltransferase (C12:0), EC 2.3.1.15
   Glycerol-3-phosphate + Dodecanoyl-ACP → ACP + 1-dodecanoyl-sn-glycerol 3-phosphate  (cytosol)
   Genes: bin_48.peg.3465 or bin_48.peg.277 or bin_48.peg.641 or bin_48.peg.3590 or bin_48.peg.2323

30. acyl-[acyl-carrier-protein] synthetase  (n-C14:1), EC 6.2.1.20
   ATP + ACP + tetradecenoate → PPi + AMP + 2 H+ + Tetradecenoyl-ACP  (cytosol)
   Genes: bin_48.peg.3465 or bin_48.peg.277 or bin_48.peg.641 or bin_48.peg.3590

31. glycerol-3-phosphate acyltransferase (C14:1), EC 2.3.1.15
   Tetradecenoyl-ACP + 2 H+ + Glycerol-3-phosphate → ACP + 1-tetradec-7-enoyl-sn-glycerol 3-phosphate  (cytosol)
   Genes: bin_48.peg.3465 or bin_48.peg.277 or bin_48.peg.641 or bin_48.peg.3590 or bin_48.peg.2323

32. biomass
   0.00280616 Mn2+ + 0.0250106 core oligosaccharide lipid A + 0.00280616 Ca2+ + 0.0311453 Stearoylcardiolipin (B. subtilis) + 0.00280616 Calomide + 0.00280616 Tetrahydrofolate + 0.00280616 Ubiquinone-8 + 0.00280616 Heme + 0.00280616 Fe2+ + 0.0250106 Peptidoglycan polymer (n subunits) + 0.00280616 Menaquinone 8 + 0.00280616 Riboflavin + 0.00280616 NAD + 0.00280616 Siroheme + 40.1102 ATP + 0.219088 L-Glutamate + 0.0908319 UTP + 0.00280616 FMN + 0.00280616 Spermidine + 0.00280616 CoA + 0.0311453 phosphatidylethanolamine dioctadecanoyl + 0.0311453 Phosphatidylglycerol dioctadecanoyl + 0.00280616 Sulfate + 0.427934 L-Alanine + DNA replication + 0.00280616 Zn2+ + 0.211073 L-Threonine + 0.00280616 10-Formyltetrahydrofolate + 0.00280616 Pyridoxal phosphate + 0.00280616 BIOT + 0.00280616 ACP + 0.246697 L-Arginine + 0.00280616 S-Adenosyl-L-methionine + 0.0157642 TTP + Protein biosynthesis + 0.135407 GTP + 0.375389 L-Leucine + 0.00280616 GSH + 0.00280616 Co2+ + 0.00280616 Cu2+ + 0.200831 L-Aspartate + 0.184355 L-Proline + 0.0841036 CTP + 0.00280616 2-Demethylmenaquinone 8 + 0.241799 L-Isoleucine + 0.219088 L-Glutamine + 0.00280616 NADP + 0.00280616 5-Methyltetrahydrofolate + 0.50987 Glycine + 0.154519 L-Phenylalanine + RNA transcription + 0.00280616 Putrescine + 0.0162769 dCTP + 0.200831 L-Asparagine + 0.127801 L-Methionine + 0.00280616 UDP-N-acetylglucosamine + 0.0157642 dATP + 0.00280616 Cl- + 0.352233 L-Valine + 0.0250106 Bactoprenyl diphosphate + 0.120677 L-Tyrosine + 0.0472019 L-Tryptophan + 0.0162769 dGTP + 0.00280616 fe3 + 0.0761465 L-Cysteine + 0.00280616 TPP + 0.0792636 L-Histidine + 35.5403 H2O + 0.00280616 FAD + 0.179456 L-Serine + 0.00280616 K+ + 0.285438 L-Lysine + 0.00280616 Mg → Biomass + 0.00280616 Dimethylbenzimidazole + 0.00280616 apo-ACP + 40 ADP + 40 H+ + 0.4846 PPi + 39.9972 Phosphate + 0.0250106 Peptidoglycan polymer (n-1 subunits) + 0.00280616 Cobinamide  (cytosol)

33. Peptidoglycan subunit synthesis
   Peptidoglycan polymer (n-1 subunits) + Undecaprenyl-diphospho-N-acetylmuramoyl--N-acetylglucosamine-L-ala-D-glu-meso-2-6-diaminopimeloyl-D-ala-D-ala ⇌ Bactoprenyl diphosphate + Peptidoglycan polymer (n subunits)  (cytosol)
   Genes: bin_48.peg.87 or bin_48.peg.731 or bin_48.peg.1642

34. Lysophospholipase L1 (2-acylglycerophosphotidate, n-C14:1) (periplasm), EC 3.1.1.5
   1-tetradec-7-enoyl-sn-glycerol 3-phosphate + H2O → 2 H+ + Glycerol-3-phosphate + tetradecenoate  (cytosol)
   Genes: bin_48.peg.3414

35. Phosphatidylglycerol synthase (n-C16:0), EC 2.7.8.5
   CDP-1,2-dihexadecanoylglycerol + Glycerol-3-phosphate ⇌ Phosphatidylglycerophosphate dihexadecanoyl + CMP  (cytosol)
   Genes: bin_48.peg.181

36. phosphatidylglycerol phosphate phosphatase (n-C16:0), EC 3.1.3.27
   H2O + Phosphatidylglycerophosphate dihexadecanoyl → Phosphate + H+ + Phosphatidylglycerol dihexadecanoyl  (cytosol)
   Genes: bin_48.peg.1143

37. Phosphatidylglycerol synthase (n-C18:1), EC 2.7.8.5
   CDP-1,2-dioctadec-11-enoylglycerol + Glycerol-3-phosphate ⇌ Phosphatidylglycerophosphate dioctadec-11-enoyl + CMP  (cytosol)
   Genes: bin_48.peg.181

38. phosphatidylglycerol phosphate phosphatase (n-C18:1), EC 3.1.3.27
   H2O + Phosphatidylglycerophosphate dioctadec-11-enoyl → Phosphate + H+ + Phosphatidylglycerol dioctadec-11-enoyl  (cytosol)
   Genes: bin_48.peg.1143

39. Lysophospholipase L2 (2-acylglycerophosphotidate, n-C18:0), EC 3.1.1.5
   2-octadecanoyl-sn-glycerol 3-phosphate + H2O ⇌ 2 H+ + Glycerol-3-phosphate + ocdca  (cytosol)
   Genes: bin_48.peg.3414

40. isopentadecanoyl-glycerol-3-phosphate O-acyltransferase, EC 2.3.1.15
   fa3coa + Glycerol-3-phosphate → 1-isopentadecanoyl-sn-glycerol 3-phosphate + CoA  (cytosol)
   Genes: bin_48.peg.2323

41. Lysophospholipase L1 (2-acylglycerophosphotidate, n-C18:0) (periplasm), EC 3.1.1.5
   H2O + 1-octadecanoyl-sn-glycerol 3-phosphate ⇌ H+ + Glycerol-3-phosphate + ocdca  (cytosol)
   Genes: bin_48.peg.3414

42. isohexadecanoyl-CDPdiacylglycerol:sn-glycerol-3-phosphate 3-phosphatidyltransferase, EC 2.7.8.5
   Glycerol-3-phosphate + CDP-1,2-diisohexadecanoylglycerol ⇌ CMP + Diisohexadecanoylphosphatidylglycerophosphate  (cytosol)
   Genes: bin_48.peg.181

43. isohexadecanoyl-Phosphatidylglycerophosphate phosphohydrolase, EC 3.1.3.27
   Diisohexadecanoylphosphatidylglycerophosphate + H2O → Diisohexadecanoylphosphatidylglycerol + Phosphate + H+  (cytosol)
   Genes: bin_48.peg.1143

44. Lysophospholipase L2 (2-acylglycerophosphotidate, n-C16:1), EC 3.1.1.5
   2-hexadec-9-enoyl-sn-glycerol 3-phosphate + H2O ⇌ 2 H+ + Glycerol-3-phosphate + hexadecenoate  (cytosol)
   Genes: bin_48.peg.3414

45. Phosphatidylglycerol synthase (n-C18:0), EC 2.7.8.5
   Glycerol-3-phosphate + CDP-1,2-dioctadecanoylglycerol ⇌ CMP + Phosphatidylglycerophosphate dioctadecanoyl  (cytosol)
   Genes: bin_48.peg.181

46. phosphatidylglycerol phosphate phosphatase (n-C18:0), EC 3.1.3.27
   Phosphatidylglycerophosphate dioctadecanoyl + H2O → Phosphate + H+ + Phosphatidylglycerol dioctadecanoyl  (cytosol)
   Genes: bin_48.peg.1143

47. stearoyl-cardiolipin synthase
   2 Phosphatidylglycerol dioctadecanoyl → Glycerol + Stearoylcardiolipin (B. subtilis)  (cytosol)

48. Lysophospholipase L2 (2-acylglycerophosphotidate, n-C16:0), EC 3.1.1.5
   2-hexadecanoyl-sn-glycerol 3-phosphate + H2O ⇌ 2 H+ + Glycerol-3-phosphate + Palmitate  (cytosol)
   Genes: bin_48.peg.3414

49. glycerol-3-phosphate acyltransferase (C14:0), EC 2.3.1.15
   Glycerol-3-phosphate + Myristoyl-ACP → ACP + 1-tetradecanoyl-sn-glycerol 3-phosphate  (cytosol)
   Genes: bin_48.peg.2323

50. 1-tetradecanoyl-sn-glycerol 3-phosphate O-acyltransferase (n-C14:0), EC 2.3.1.51
   1-tetradecanoyl-sn-glycerol 3-phosphate + H+ + Myristoyl-ACP → 1,2-ditetradecanoyl-sn-glycerol 3-phosphate + ACP  (cytosol)
   Genes: bin_48.peg.2506

51. CDP-diacylglycerol synthetase (n-C14:0), EC 2.7.7.41
   CTP + 1,2-ditetradecanoyl-sn-glycerol 3-phosphate → PPi + H+ + CDP-1,2-ditetradecanoylglycerol  (cytosol)
   Genes: bin_48.peg.902

52. Phosphatidylserine syntase (n-C14:0), EC 2.7.8.8
   CDP-1,2-ditetradecanoylglycerol + L-Serine → phosphatidylserine ditetradecanoyl + CMP + 2 H+  (cytosol)
   Genes: bin_48.peg.2357 or bin_48.peg.1183

53. Phosphatidylserine decarboxylase (n-C14:0), EC 4.1.1.65
   2 H+ + phosphatidylserine ditetradecanoyl → phosphatidylethanolamine ditetradecanoyl + CO2  (cytosol)
   Genes: bin_48.peg.1865

54. Phosphatidylglycerol synthase (n-C14:0), EC 2.7.8.5
   Glycerol-3-phosphate + CDP-1,2-ditetradecanoylglycerol ⇌ CMP + Phosphatidylglycerophosphate ditetradecanoyl  (cytosol)
   Genes: bin_48.peg.181

55. phosphatidylglycerol phosphate phosphatase (n-C14:0), EC 3.1.3.27
   Phosphatidylglycerophosphate ditetradecanoyl + H2O → Phosphatidylglycerol ditetradecanoyl + Phosphate + H+  (cytosol)
   Genes: bin_48.peg.1143

56. Lysophospholipase L1 (2-acylglycerophosphotidate, n-C14:0) (periplasm), EC 3.1.1.5
   H2O + 1-tetradecanoyl-sn-glycerol 3-phosphate ⇌ H+ + Glycerol-3-phosphate + Myristic acid  (cytosol)
   Genes: bin_48.peg.3414

57. isotetradecanoyl-glycerol-3-phosphate O-acyltransferase, EC 2.3.1.15
   fa1coa + Glycerol-3-phosphate → 1-isotetradecanoyl-sn-glycerol 3-phosphate + CoA  (cytosol)
   Genes: bin_48.peg.2323

58. myristoyl-glycerol-3-phosphate O-acyltransferase, EC 2.3.1.15
   Glycerol-3-phosphate + Myristoyl-CoA → CoA + 1-tetradecanoyl-sn-glycerol 3-phosphate  (cytosol)
   Genes: bin_48.peg.2323

59. glycerol-3-phosphate acyltransferase (C18:1), EC 2.3.1.15
   2 H+ + Glycerol-3-phosphate + Octadecenoyl-ACP → ACP + 1-octadec-11-enoyl-sn-glycerol 3-phosphate  (cytosol)
   Genes: bin_48.peg.2323

60. 1-octadec-7-enoyl-sn-glycerol 3-phosphate O-acyltransferase (n-C18:1), EC 2.3.1.51
   Octadecenoyl-ACP + H+ + 1-octadec-11-enoyl-sn-glycerol 3-phosphate → ACP + 1,2-dioctadec-11-enoyl-sn-glycerol 3-phosphate  (cytosol)
   Genes: bin_48.peg.2506

61. diacylglycerol kinase (n-C18:1), EC 2.7.1.107
   1,2-Diacyl-sn-glycerol dioctadec-11-enoyl + ATP ⇌ 1,2-dioctadec-11-enoyl-sn-glycerol 3-phosphate + ADP  (cytosol)
   Genes: bin_48.peg.867

62. CDP-diacylglycerol synthetase (n-C18:1), EC 2.7.7.41
   CTP + 1,2-dioctadec-11-enoyl-sn-glycerol 3-phosphate → PPi + H+ + CDP-1,2-dioctadec-11-enoylglycerol  (cytosol)
   Genes: bin_48.peg.902

63. Phosphatidylserine syntase (n-C18:1), EC 2.7.8.8
   L-Serine + CDP-1,2-dioctadec-11-enoylglycerol → phosphatidylserine dioctadec-11-enoyl + CMP + 2 H+  (cytosol)
   Genes: bin_48.peg.2357 or bin_48.peg.1183

64. Phosphatidylserine decarboxylase (n-C18:1), EC 4.1.1.65
   2 H+ + phosphatidylserine dioctadec-11-enoyl → CO2 + phosphatidylethanolamine dioctadec-11-enoyl  (cytosol)
   Genes: bin_48.peg.1865

65. Phosphatidylglycerol synthase (n-C14:1), EC 2.7.8.5
   Glycerol-3-phosphate + CDP-1,2-ditetradec-7-enoylglycerol ⇌ CMP + Phosphatidylglycerophosphate ditetradec-7-enoyl  (cytosol)
   Genes: bin_48.peg.181

66. phosphatidylglycerol phosphate phosphatase (n-C14:1), EC 3.1.3.27
   Phosphatidylglycerophosphate ditetradec-7-enoyl + H2O → Phosphatidylglycerol ditetradec-7-enoyl + Phosphate + H+  (cytosol)
   Genes: bin_48.peg.1143

67. Lysophospholipase L2 (2-acylglycerophosphotidate, n-C14:0), EC 3.1.1.5
   2-tetradecanoyl-sn-glycerol 3-phosphate + H2O ⇌ 2 H+ + Glycerol-3-phosphate + Myristic acid  (cytosol)
   Genes: bin_48.peg.3414

68. anteisoheptadecanoyl-glycerol-3-phosphate O-acyltransferase, EC 2.3.1.15
   Glycerol-3-phosphate + fa12coa → 1-anteisoheptadecanoyl-sn-glycerol 3-phosphate + CoA  (cytosol)
   Genes: bin_48.peg.2323

69. glycerol-3-phosphate: acyl-coa acyltransferase (16:0), EC 2.3.1.15
   H+ + Glycerol-3-phosphate + Palmitoyl-CoA → CoA + 1-hexadecanoyl-sn-glycerol 3-phosphate  (cytosol)
   Genes: bin_48.peg.2323

70. anteisoheptadecanoyl-CDPdiacylglycerol:sn-glycerol-3-phosphate 3-phosphatidyltransferase, EC 2.7.8.5
   Glycerol-3-phosphate + CDP-1,2-dianteisoheptadecanoylglycerol ⇌ CMP + Dianteisoheptadecanoylphosphatidylglycerophosphate  (cytosol)
   Genes: bin_48.peg.181

71. anteisoheptadecanoyl-Phosphatidylglycerophosphate phosphohydrolase, EC 3.1.3.27
   Dianteisoheptadecanoylphosphatidylglycerophosphate + H2O → Dianteisoheptadecanoylphosphatidylglycerol + Phosphate + H+  (cytosol)
   Genes: bin_48.peg.1143

72. isoheptadecanoyl-CDPdiacylglycerol:sn-glycerol-3-phosphate 3-phosphatidyltransferase, EC 2.7.8.5
   Glycerol-3-phosphate + CDP-1,2-diisoheptadecanoylglycerol ⇌ CMP + Diisoheptadecanoylphosphatidylglycerophosphate  (cytosol)
   Genes: bin_48.peg.181

73. isoheptadecanoyl-Phosphatidylglycerophosphate phosphohydrolase, EC 3.1.3.27
   Diisoheptadecanoylphosphatidylglycerophosphate + H2O → Diisoheptadecanoylphosphatidylglycerol + Phosphate + H+  (cytosol)
   Genes: bin_48.peg.1143

74. Lysophospholipase L1 (2-acylglycerophosphotidate, n-C16:1) (periplasm), EC 3.1.1.5
   H2O + 1-hexadec-9-enoyl-sn-glycerol 3-phosphate ⇌ 2 H+ + Glycerol-3-phosphate + hexadecenoate  (cytosol)
   Genes: bin_48.peg.3414

75. isotetradecanoyl-CDPdiacylglycerol:sn-glycerol-3-phosphate 3-phosphatidyltransferase, EC 2.7.8.5
   Glycerol-3-phosphate + CDP-1,2-diisotetradecanoylglycerol ⇌ CMP + Diisotetradecanoylphosphatidylglycerophosphate  (cytosol)
   Genes: bin_48.peg.181

76. isotetradecanoyl-Phosphatidylglycerophosphate phosphohydrolase, EC 3.1.3.27
   Diisotetradecanoylphosphatidylglycerophosphate + H2O → Diisotetradecanoylphosphatidylglycerol + Phosphate + H+  (cytosol)
   Genes: bin_48.peg.1143

77. Phosphatidylglycerol synthase (n-C12:0), EC 2.7.8.5
   Glycerol-3-phosphate + CDP-1,2-didodecanoylglycerol ⇌ CMP + Phosphatidylglycerophosphate didodecanoyl  (cytosol)
   Genes: bin_48.peg.181

78. phosphatidylglycerol phosphate phosphatase (n-C14:0), EC 3.1.3.27
   Phosphatidylglycerophosphate didodecanoyl + H2O → Phosphatidylglycerol didodecanoyl + Phosphate + H+  (cytosol)
   Genes: bin_48.peg.1143

79. Phosphatidylglycerol synthase (n-C16:1), EC 2.7.8.5
   Glycerol-3-phosphate + CDP-1,2-dihexadec-9-enoylglycerol ⇌ CMP + Phosphatidylglycerophosphate dihexadec-9-enoyl  (cytosol)
   Genes: bin_48.peg.181

80. phosphatidylglycerol phosphate phosphatase (n-C16:1), EC 3.1.3.27
   Phosphatidylglycerophosphate dihexadec-9-enoyl + H2O → Phosphatidylglycerol dihexadec-9-enoyl + Phosphate + H+  (cytosol)
   Genes: bin_48.peg.1143

81. Lysophospholipase L1 (2-acylglycerophosphoglycerol, n-C16:1) (periplasm), EC 3.1.1.5
   1-Acyl-sn-glycero-3-phosphoglycerol hexadec-9-enoyl + H2O ⇌ Glycerophosphoglycerol + H+ + hexadecenoate  (cytosol)
   Genes: bin_48.peg.3414

82. Lysophospholipase L2 (2-acylglycerophosphoglycerol, n-C12:0), EC 3.1.1.5
   2-Acyl-sn-glycero-3-phosphoglycerol dodecanoyl + H2O ⇌ H+ + ddca + Glycerophosphoglycerol  (cytosol)
   Genes: bin_48.peg.3414

83. Lysophospholipase L1 (2-acylglycerophosphoethanolamine, n-C12:0) (periplasm), EC 3.1.1.5
   1-Acyl-sn-glycero-3-phosphoethanolamine dodecanoyl + H2O ⇌ H+ + Glycerophosphoethanolamine + ddca  (cytosol)
   Genes: bin_48.peg.3414

84. Lysophospholipase L2 (2-acylglycerophosphoethanolamine, n-C18:1), EC 3.1.1.5
   2-Acyl-sn-glycero-3-phosphoethanolamine octadec-11-enoyl + H2O ⇌ H+ + Glycerophosphoethanolamine + octadecenoate  (cytosol)
   Genes: bin_48.peg.3414

85. Lysophospholipase L2 (2-acylglycerophosphoethanolamine, n-C18:0), EC 3.1.1.5
   H2O + 2-Acyl-sn-glycero-3-phosphoethanolamine (n-C18:0) ⇌ H+ + Glycerophosphoethanolamine + ocdca  (cytosol)
   Genes: bin_48.peg.3414

86. Lysophospholipase L1 (2-acylglycerophosphoethanolamine, n-C14:0) (periplasm), EC 3.1.1.5
   1-Acyl-sn-glycero-3-phosphoethanolamine tetradecanoyl + H2O ⇌ H+ + Glycerophosphoethanolamine + Myristic acid  (cytosol)
   Genes: bin_48.peg.3414

87. Lysophospholipase L1 (2-acylglycerophosphoethanolamine, n-C16:0) (periplasm), EC 3.1.1.5
   1-Acyl-sn-glycero-3-phosphoethanolamine hexadecanoyl + H2O ⇌ H+ + Palmitate + Glycerophosphoethanolamine  (cytosol)
   Genes: bin_48.peg.3414

88. 2-acyl-glycerophospho-glycerol acyltransferase (n-C16:0), EC 2.3.1.40
   2-Acyl-sn-glycero-3-phosphoglycerol hexadecanoyl + ATP + Palmitate → Phosphatidylglycerol dihexadecanoyl + PPi + AMP + H+  (cytosol)
   Genes: bin_48.peg.3359

89. 2-acyl-glycerophospho-ethanolamine acyltransferase (n-C16:0), EC 2.3.1.40
   ATP + Palmitate + 2-Acyl-sn-glycero-3-phosphoethanolamine (n-C16:0) → phosphatidylethanolamine dihexadecanoyl + PPi + AMP + H+  (cytosol)
   Genes: bin_48.peg.3359

90. Lysophospholipase L1 (2-acylglycerophosphoglycerol, n-C16:0) (periplasm), EC 3.1.1.5
   1-Acyl-sn-glycero-3-phosphoglycerol hexadecanoyl + H2O ⇌ H+ + Palmitate + Glycerophosphoglycerol  (cytosol)
   Genes: bin_48.peg.3414

91. Lysophospholipase L2 (2-acylglycerophosphoglycerol, n-C16:0), EC 3.1.1.5
   H2O + 2-Acyl-sn-glycero-3-phosphoglycerol hexadecanoyl ⇌ H+ + Palmitate + Glycerophosphoglycerol  (cytosol)
   Genes: bin_48.peg.3414

92. Lysophospholipase L1 (2-acylglycerophosphoglycerol, n-C18:0) (periplasm), EC 3.1.1.5
   1-Acyl-sn-glycero-3-phosphoglycerol octadecanoyl + H2O ⇌ H+ + ocdca + Glycerophosphoglycerol  (cytosol)
   Genes: bin_48.peg.3414

93. 2-acyl-glycerophospho-ethanolamine acyltransferase (n-C18:0), EC 2.3.1.40
   ocdca + 2-Acyl-sn-glycero-3-phosphoethanolamine (n-C18:0) + ATP → phosphatidylethanolamine dioctadecanoyl + PPi + AMP + H+  (cytosol)
   Genes: bin_48.peg.3359

94. 2-acyl-glycerophospho-glycerol acyltransferase (n-C18:0), EC 2.3.1.40
   2-Acyl-sn-glycero-3-phosphoglycerol octadecanoyl + ATP + ocdca → Phosphatidylglycerol dioctadecanoyl + PPi + AMP + H+  (cytosol)
   Genes: bin_48.peg.3359

95. Phospholipase A1 (phosphatidate, n-C18:0) (periplasm), EC 3.1.1.32
   1,2-dioctadecanoyl-sn-glycerol 3-phosphate + H2O ⇌ H+ + ocdca + 2-octadecanoyl-sn-glycerol 3-phosphate  (cytosol)
   Genes: bin_48.peg.1054

96. Lysophospholipase L2 (2-acylglycerophosphoglycerol, n-C18:0), EC 3.1.1.5
   H2O + 2-Acyl-sn-glycero-3-phosphoglycerol octadecanoyl ⇌ H+ + ocdca + Glycerophosphoglycerol  (cytosol)
   Genes: bin_48.peg.3414

97. Lysophospholipase L1 (2-acylglycerophosphoglycerol, n-C14:1) (periplasm), EC 3.1.1.5
   1-Acyl-sn-glycero-3-phosphoglycerol tetradec-7-enoyl + H2O ⇌ H+ + Glycerophosphoglycerol + tetradecenoate  (cytosol)
   Genes: bin_48.peg.3414

98. Lysophospholipase L2 (2-acylglycerophosphoglycerol, n-C14:0), EC 3.1.1.5
   2-Acyl-sn-glycero-3-phosphoglycerol tetradecanoyl + H2O ⇌ H+ + Glycerophosphoglycerol + Myristic acid  (cytosol)
   Genes: bin_48.peg.3414

99. Lysophospholipase L2 (2-acylglycerophosphoglycerol, n-C18:1), EC 3.1.1.5
   H2O + 2-Acyl-sn-glycero-3-phosphoglycerol octadec-11-enoyl ⇌ H+ + Glycerophosphoglycerol + octadecenoate  (cytosol)
   Genes: bin_48.peg.3414

100. Lysophospholipase L1 (2-acylglycerophosphoglycerol, n-C12:0) (periplasm), EC 3.1.1.5
   1-Acyl-sn-glycero-3-phosphoglycerol dodecanoyl + H2O ⇌ H+ + ddca + Glycerophosphoglycerol  (cytosol)
   Genes: bin_48.peg.3414

101. Lysophospholipase L1 (2-acylglycerophosphoglycerol, n-C14:0) (periplasm), EC 3.1.1.5
   1-Acyl-sn-glycero-3-phosphoglycerol tetradecanoyl + H2O ⇌ H+ + Glycerophosphoglycerol + Myristic acid  (cytosol)
   Genes: bin_48.peg.3414

102. Lysophospholipase L1 (2-acylglycerophosphoglycerol, n-C18:1) (periplasm), EC 3.1.1.5
   1-Acyl-sn-glycero-3-phosphoglycerol octadec-11-enoyl + H2O ⇌ H+ + Glycerophosphoglycerol + octadecenoate  (cytosol)
   Genes: bin_48.peg.3414

103. Lysophospholipase L2 (2-acylglycerophosphoglycerol, n-C16:1), EC 3.1.1.5
   H2O + 2-Acyl-sn-glycero-3-phosphoglycerol hexadec-9-enoyl ⇌ H+ + Glycerophosphoglycerol + hexadecenoate  (cytosol)
   Genes: bin_48.peg.3414

104. 2-acyl-glycerophospho-glycerol acyltransferase (n-C16:1), EC 2.3.1.40
   2-Acyl-sn-glycero-3-phosphoglycerol hexadec-9-enoyl + ATP + hexadecenoate → PPi + AMP + H+ + Phosphatidylglycerol dihexadec-9-enoyl  (cytosol)
   Genes: bin_48.peg.3359

105. fatty-acid--CoA ligase (hexadecenoate), peroxisomal
   ATP + CoA + hexadecenoate → Hexadecenoyl-CoA + PPi + AMP  (cytosol)
   Genes: bin_48.peg.200 or bin_48.peg.3652 or bin_48.peg.3466

106. Lysophospholipase L2 (2-acylglycerophosphoethanolamine, n-C16:1), EC 3.1.1.5
   2-Acyl-sn-glycero-3-phosphoethanolamine hexadec-9-enoyl + H2O ⇌ H+ + Glycerophosphoethanolamine + hexadecenoate  (cytosol)
   Genes: bin_48.peg.3414

107. Lysophospholipase L1 (2-acylglycerophosphoethanolamine, n-C14:1) (periplasm), EC 3.1.1.5
   1-Acyl-sn-glycero-3-phosphoethanolamine tetradec-7-enoyl + H2O ⇌ H+ + Glycerophosphoethanolamine + tetradecenoate  (cytosol)
   Genes: bin_48.peg.3414

108. 2-acyl-glycerophospho-ethanolamine acyltransferase (n-C14:1), EC 2.3.1.40
   tetradecenoate + 2-Acyl-sn-glycero-3-phosphoethanolamine tetradec-7-enoyl + ATP → phosphatidylethanolamine ditetradec-7-enoyl + PPi + AMP + H+  (cytosol)
   Genes: bin_48.peg.3359

109. 2-acyl-glycerophospho-glycerol acyltransferase (n-C18:1), EC 2.3.1.40
   octadecenoate + 2-Acyl-sn-glycero-3-phosphoglycerol octadec-11-enoyl + ATP → Phosphatidylglycerol dioctadec-11-enoyl + PPi + AMP + H+  (cytosol)
   Genes: bin_48.peg.3359

110. 2-acyl-glycerophospho-ethanolamine acyltransferase (n-C18:1), EC 2.3.1.40
   ATP + octadecenoate + 2-Acyl-sn-glycero-3-phosphoethanolamine octadec-11-enoyl → phosphatidylethanolamine dioctadec-11-enoyl + PPi + AMP + H+  (cytosol)
   Genes: bin_48.peg.3359

111. fatty-acid--CoA ligase (octadecenoate)
   ATP + CoA + octadecenoate → Octadecenoyl-CoA + PPi + AMP  (cytosol)
   Genes: bin_48.peg.200 or bin_48.peg.3652 or bin_48.peg.3466

112. DNA replication
   → DNA replication  (cytosol)
   Genes: bin_48.peg.2972 or bin_48.peg.2266 or bin_48.peg.1944 or (bin_48.peg.2458 and bin_48.peg.2573 and (bin_48.peg.3331 or bin_48.peg.2851) and bin_48.peg.891 and bin_48.peg.203 and bin_48.peg.2570 and bin_48.peg.155 and bin_48.peg.1734 and bin_48.peg.584 and bin_48.peg.243 and bin_48.peg.202 and (bin_48.peg.2885 or bin_48.peg.2572) and bin_48.peg.3517 and bin_48.peg.271 and bin_48.peg.298)

113. aminopeptidase, EC 3.4.13.18
   gly-asp-L + H2O ⇌ L-Aspartate + Glycine  (cytosol)
   Genes: bin_48.peg.860 or bin_48.peg.2033 or bin_48.peg.860 or bin_48.peg.2033 or bin_48.peg.3197 or bin_48.peg.3431 or bin_48.peg.1809 or bin_48.peg.660 or bin_48.peg.1241 or bin_48.peg.2444 or bin_48.peg.3471 or bin_48.peg.2973

114. Gly-Phe aminopeptidase, EC 3.4.11.2
   Gly-Phe + H2O ⇌ L-Phenylalanine + Glycine  (cytosol)
   Genes: bin_48.peg.860 or bin_48.peg.2033 or bin_48.peg.860 or bin_48.peg.2033 or bin_48.peg.3197 or bin_48.peg.3431 or bin_48.peg.1809 or bin_48.peg.660 or bin_48.peg.1241 or bin_48.peg.2444 or bin_48.peg.3471 or bin_48.peg.2973

115. aminopeptidase, EC 3.4.13.18
   L-alanylglycine + H2O ⇌ Glycine + L-Alanine  (cytosol)
   Genes: bin_48.peg.860 or bin_48.peg.2033 or bin_48.peg.860 or bin_48.peg.2033 or bin_48.peg.3197 or bin_48.peg.3431 or bin_48.peg.1809 or bin_48.peg.660 or bin_48.peg.1241 or bin_48.peg.2444 or bin_48.peg.3471 or bin_48.peg.2973

116. Gly-Try aminopeptidase, EC 3.4.11.2
   Gly-Tyr + H2O ⇌ L-Tyrosine + Glycine  (cytosol)
   Genes: bin_48.peg.860 or bin_48.peg.2033 or bin_48.peg.860 or bin_48.peg.2033 or bin_48.peg.3197 or bin_48.peg.3431 or bin_48.peg.1809 or bin_48.peg.660 or bin_48.peg.1241 or bin_48.peg.2444 or bin_48.peg.3471 or bin_48.peg.2973

117. aminopeptidase, EC 3.4.13.18
   Gly-Gln + H2O ⇌ Glycine + L-Glutamine  (cytosol)
   Genes: bin_48.peg.860 or bin_48.peg.2033 or bin_48.peg.860 or bin_48.peg.2033 or bin_48.peg.3197 or bin_48.peg.3431 or bin_48.peg.1809 or bin_48.peg.660 or bin_48.peg.1241 or bin_48.peg.2444 or bin_48.peg.3471 or bin_48.peg.2973

118. Gly-Cys aminopeptidase, EC 3.4.11.2
   Gly-Cys + H2O ⇌ Glycine + L-Cysteine  (cytosol)
   Genes: bin_48.peg.860 or bin_48.peg.2033 or bin_48.peg.860 or bin_48.peg.2033 or bin_48.peg.3197 or bin_48.peg.3431 or bin_48.peg.1809 or bin_48.peg.660 or bin_48.peg.1241 or bin_48.peg.2444 or bin_48.peg.3471 or bin_48.peg.2973

119. methionyl aminopeptidase
   gly-glu-L + H2O ⇌ L-Glutamate + Glycine  (cytosol)
   Genes: bin_48.peg.860 or bin_48.peg.2033 or bin_48.peg.860 or bin_48.peg.2033 or bin_48.peg.3197 or bin_48.peg.3431 or bin_48.peg.1809 or bin_48.peg.660 or bin_48.peg.1241 or bin_48.peg.2444 or bin_48.peg.3471 or bin_48.peg.2973

120. 10-Formyltetrahydrofolate:L-glutamate ligase (ADP-forming), EC 6.3.2.12, 6.3.2.17
   10-Formyltetrahydrofolate + ATP + L-Glutamate → 10-Formyl-THF-L-glutamate + ADP + Phosphate + H+  (cytosol)
   Genes: bin_48.peg.317 and bin_48.peg.317

121. methionyl aminopeptidase
   ala-L-glu-L + H2O ⇌ L-Glutamate + L-Alanine  (cytosol)
   Genes: bin_48.peg.860 or bin_48.peg.2033 or bin_48.peg.860 or bin_48.peg.2033 or bin_48.peg.3197 or bin_48.peg.3431 or bin_48.peg.1809 or bin_48.peg.660 or bin_48.peg.1241 or bin_48.peg.2444 or bin_48.peg.3471 or bin_48.peg.2973

122. gamma-glutamyltranspeptidase family protein, EC 2.3.2.2
   L-Glutamate + H+ + L-3-Cyanoalanine → gamma-Glutamyl-3-aminopropiononitrile + H2O + CO2  (cytosol)
   Genes: bin_48.peg.3315

123. methionyl aminopeptidase
   ala-L-Thr-L + H2O ⇌ L-Threonine + L-Alanine  (cytosol)
   Genes: bin_48.peg.860 or bin_48.peg.2033 or bin_48.peg.860 or bin_48.peg.2033 or bin_48.peg.3197 or bin_48.peg.3431 or bin_48.peg.1809 or bin_48.peg.660 or bin_48.peg.1241 or bin_48.peg.2444 or bin_48.peg.3471 or bin_48.peg.2973

124. aminopeptidase, EC 3.4.13.18
   Ala-Gln + H2O ⇌ L-Alanine + L-Glutamine  (cytosol)
   Genes: bin_48.peg.860 or bin_48.peg.2033 or bin_48.peg.860 or bin_48.peg.2033 or bin_48.peg.3197 or bin_48.peg.3431 or bin_48.peg.1809 or bin_48.peg.660 or bin_48.peg.1241 or bin_48.peg.2444 or bin_48.peg.3471 or bin_48.peg.2973

125. aminopeptidase, EC 3.4.13.18
   ala-L-asp-L + H2O ⇌ L-Alanine + L-Aspartate  (cytosol)
   Genes: bin_48.peg.860 or bin_48.peg.2033 or bin_48.peg.860 or bin_48.peg.2033 or bin_48.peg.3197 or bin_48.peg.3431 or bin_48.peg.1809 or bin_48.peg.660 or bin_48.peg.1241 or bin_48.peg.2444 or bin_48.peg.3471 or bin_48.peg.2973

126. aminopeptidase, EC 3.4.13.18
   Ala-His + H2O ⇌ L-Alanine + L-Histidine  (cytosol)
   Genes: bin_48.peg.860 or bin_48.peg.2033 or bin_48.peg.860 or bin_48.peg.2033 or bin_48.peg.3197 or bin_48.peg.3431 or bin_48.peg.1809 or bin_48.peg.660 or bin_48.peg.1241 or bin_48.peg.2444 or bin_48.peg.3471 or bin_48.peg.2973

127. methionyl aminopeptidase
   met-L-ala-L + H2O + H+ ⇌ L-Alanine + L-Methionine  (cytosol)
   Genes: bin_48.peg.860 or bin_48.peg.2033 or bin_48.peg.860 or bin_48.peg.2033 or bin_48.peg.3197 or bin_48.peg.3431 or bin_48.peg.1809 or bin_48.peg.660 or bin_48.peg.1241 or bin_48.peg.2444 or bin_48.peg.3471 or bin_48.peg.2973

128. UDP-N-acetylmuramate-alanine ligase
   ATP + L-Alanine + UDP-MurNAc → H2O + ADP + Phosphate + UDP-N-acetylmuramoyl-L-alanine  (cytosol)

129. L-methionine:thioredoxin-disulfide S-oxidoreductase [L-methionine (R)-S-oxide-forming], EC 1.8.4.14
   H2O + L-Methionine + trdox ⇌ L-Methionine (R)-S-oxide + trdrd  (cytosol)
   Genes: bin_48.peg.1753

130. O3-acetyl-L-serine:thiosulfate 2-amino-2-carboxyethyltransferase (reducing, L-cysteine-forming), EC 2.5.1.47, 2.5.1.49
   H2S2O3 + O-Acetyl-L-serine + trdrd → Acetate + Sulfite + H+ + L-Cysteine + trdox  (cytosol)
   Genes: bin_48.peg.222

131. O-Succinyl-L-homoserine succinate-lyase (adding cysteine), EC 2.5.1.48
   Succinate + H+ + Cystathionine ⇌ L-Cysteine + O-Succinyl-L-homoserine  (cytosol)
   Genes: bin_48.peg.2082

132. peptide-methionine:thioredoxin-disulfide S-oxidoreductase, EC 1.8.4.12
   Peptide-L-methionine + H2O + trdox ⇌ Peptide-L-methionine (R)-S-oxide + trdrd  (cytosol)
   Genes: bin_48.peg.577 or bin_48.peg.1804

133. AMP,sulfite:thioredoxin-disulfide oxidoreductase(adenosine-5'-phosphosulfate-forming), EC 1.8.4.10
   APS + trdrd → AMP + H+ + Sulfite + trdox  (cytosol)
   Genes: bin_48.peg.226

134. hydrogen peroxide reductase (thioredoxin), EC 1.11.1.-
   H2O2 + trdrd → 2 H2O + trdox  (cytosol)
   Genes: bin_48.peg.1038 or bin_48.peg.1696

135. aminopeptidase, EC 3.4.13.18
   Gly-Met + H2O ⇌ Glycine + L-Methionine  (cytosol)
   Genes: bin_48.peg.860 or bin_48.peg.2033 or bin_48.peg.860 or bin_48.peg.2033 or bin_48.peg.3197 or bin_48.peg.3431 or bin_48.peg.1809 or bin_48.peg.660 or bin_48.peg.1241 or bin_48.peg.2444 or bin_48.peg.3471 or bin_48.peg.2973

136. Gly-Leu aminopeptidase, EC 3.4.11.2
   Gly-Leu + H2O ⇌ Glycine + L-Leucine  (cytosol)
   Genes: bin_48.peg.860 or bin_48.peg.2033 or bin_48.peg.860 or bin_48.peg.2033 or bin_48.peg.3197 or bin_48.peg.3431 or bin_48.peg.1809 or bin_48.peg.660 or bin_48.peg.1241 or bin_48.peg.2444 or bin_48.peg.3471 or bin_48.peg.2973

137. methionyl aminopeptidase
   gly-asn-L + H2O ⇌ Glycine + L-Asparagine  (cytosol)
   Genes: bin_48.peg.860 or bin_48.peg.2033 or bin_48.peg.860 or bin_48.peg.2033 or bin_48.peg.3197 or bin_48.peg.3431 or bin_48.peg.1809 or bin_48.peg.660 or bin_48.peg.1241 or bin_48.peg.2444 or bin_48.peg.3471 or bin_48.peg.2973

138. L-phenylalanine,tetrahydrobiopterin:oxygen oxidoreductase(4-hydroxylating), EC 1.14.16.1
   O2 + L-Phenylalanine + Tetrahydrobiopterin → 4a-Hydroxytetrahydrobiopterin + L-Tyrosine  (cytosol)
   Genes: bin_48.peg.2509

139. 4a-hydroxytetrahydrobiopterin hydro-lyase, EC 4.2.1.96
   4a-Hydroxytetrahydrobiopterin ⇌ H2O + Dihydrobiopterin  (cytosol)
   Genes: bin_48.peg.2736

140. Sulfate adenyltransferase
   GTP + Sulfate + H2O + ATP → GDP + APS + Phosphate + PPi + H+  (cytosol)
   Genes: bin_48.peg.2110 and bin_48.peg.2111

141. succinate dehyrdogenase
   FADH2 + Ubiquinone-8 → FAD + H+ + Ubiquinol-8  (cytosol)
   Genes: bin_48.peg.399 or bin_48.peg.398

142. 12-methyl-3-hydroxy-tetra-decanoyl-ACP hydro-lyase, EC 4.2.1.0
   12-methyl-3-hydroxy-tetra-decanoyl-ACP ⇌ 12-methyl-trans-tetra-dec-2-enoyl-ACP + H2O  (cytosol)
   Genes: bin_48.peg.2667

143. Lactose galactohydrolase, EC 3.2.1.108, 3.2.1.23
   LACT + H2O ⇌ Galactose + D-Glucose  (cytosol)
   Genes: bin_48.peg.1424

144. Maltodextrin glucosidase (maltopentaose)
   Maltopentaose + H2O ⇌ Maltotetraose + D-Glucose  (cytosol)
   Genes: bin_48.peg.491 or bin_48.peg.3451

145. Maltodextrin glucosidase (maltohexaose)
   Maltohexaose + H2O ⇌ D-Glucose + Maltopentaose  (cytosol)
   Genes: bin_48.peg.491 or bin_48.peg.3451

146. P1,P5-bis(5'-adenosyl)pentaphosphate nucleotidohydrolase (ATP-forming), EC 3.6.1.61
   Bis(5'-adenosyl) pentaphosphate + H2O ⇌ ATP + ADP  (cytosol)
   Genes: bin_48.peg.2988

147. 8-methyl-3-hydroxy-decanoyl-ACP hydro-lyase, EC 4.2.1.0
   8-methyl-3-hydroxy-decanoyl-ACP ⇌ 8-methyl-trans-dec-2-enoyl-ACP + H2O  (cytosol)
   Genes: bin_48.peg.2667

148. Methyltransferase, EC 2.1.1.-
   S-Adenosyl-L-methionine + Tetrahydropteroyltri-L-glutamate → S-Adenosyl-homocysteine + 5-Methyltetrahydropteroyltri-L-glutamate + H+  (cytosol)
   Genes: bin_48.peg.3018

149. diacylglycerol kinase (n-C14:1), EC 2.7.1.107
   1,2-Diacyl-sn-glycerol ditetradec-7-enoyl + ATP → 1,2-ditetradec-7-enoyl-sn-glycerol 3-phosphate + ADP  (cytosol)
   Genes: bin_48.peg.867